Path2Models BMID000000140935: Propanoate metabolism
Organism: Oceanobacillus iheyensis (strain DSM 14371 / JCM 11309 / KCTC 3954 / HTE831)
24 reactions and 38 genes.
The model assigns no subsystems; reactions are grouped by the KEGG pathway of their KEGG reaction, so a group may be only a fragment of its pathway. Arrows are two-way because the pipeline did not curate directions.

reaction | equation | compartment | EC | gene rule | PMID
MNXR3601_i: Methylmalonyl-CoA epimerase | (R)-methylmalonyl-CoA(5-) ⇌ (S)-methylmalonyl-CoA(5-) | intracellular | 5.1.99.1 | OB1861 | -
MNXR3520_i: glycerone-phosphate phosphate-lyase (methylglyoxal-forming) | methylglyoxal + phosphate ⇌ glycerone phosphate | intracellular | 4.2.3.3 | OB1767 or MetaCyc_GI2A_1844_MONOMER | -
MNXR358_i: Acetyl-CoA:carbon-dioxide ligase (ADP-forming) | H(+) + malonyl-CoA(5-) + ADP + phosphate ⇌ acetyl-CoA(4-) + ATP + bicarbonate | intracellular | 6.4.1.2 | OB1696 or OB1697 or OB1885 or OB1886 or OB2173 or OB2174 | -
MNXR341_i: Acetyl-CoA:acetyl-CoA C-acetyltransferase | CoA + acetoacetyl-CoA(4-) ⇌ 2 acetyl-CoA(4-) | intracellular | 2.3.1.16, 2.3.1.9 | OB0676 or OB0689 or OB2632 or OB3013 | -
MNXR3607_i: 3-Oxopropanoate:NAD+ oxidoreductase (decarboxylating, CoA-acetylating) | CoA + 3-oxopropanoate + NAD(+) ⇌ NADH(2-) + CO(2) + acetyl-CoA(4-) | intracellular | 1.2.1.-, 1.2.1.18, 1.2.1.27 | OB0816 or OB2736 | -
MNXR5704_i: 3-Oxopropanoate:NADP+ oxidoreductase (decarboxylating, CoA-acetylating) | CO(2) + acetyl-CoA(4-) + NADPH ⇌ CoA + 3-oxopropanoate + NADP(+) | intracellular | 1.2.1.-, 1.2.1.18 | OB0816 or OB2736 | -
MNXR32735_i: beta-alanine:2-oxoglutarate aminotransferase | 3-oxopropanoate + L-glutamate ⇌ beta-alanine zwitterion + 2-oxoglutarate | intracellular | 2.6.1.19, 2.6.1.55 | OB1261 or MetaCyc_GI2A_1339_MONOMER | -
MNXR738_i: L-Alanine:3-oxopropanoate aminotransferase | 3-oxopropanoate + L-alanine zwitterion ⇌ beta-alanine zwitterion + pyruvate | intracellular | 2.6.1.18 | OB1261 | -
MNXR3442_i: (2S,3R)-3-hydroxybutane-1,2,3-tricarboxylate pyruvate-lyase (succinate-forming) | pyruvate + succinate(2-) ⇌ (2S,3R)-3-hydroxybutane-1,2,3-tricarboxylate | intracellular | 4.1.3.30 | MetaCyc_GI2A_2346_MONOMER | -
MNXR3548_i: (2S,3R)-3-Hydroxybutane-1,2,3-tricarboxylate hydro-lyase | (2S,3R)-3-hydroxybutane-1,2,3-tricarboxylate ⇌ (Z)-but-2-ene-1,2,3-tricarboxylate + H2O | intracellular | 4.2.1.99 | MetaCyc_GI2A_1760_MONOMER | -
MNXR3440_i: 2-Hydroxybutane-1,2,3-tricarboxylate hydro-lyase | (2R,3S)-2-methylcitrate ⇌ (Z)-but-2-ene-1,2,3-tricarboxylate + H2O | intracellular | 4.2.1.79 | OB2268 | -
MNXR8994_i: 3-oxopropanoate:NADP+ oxidoreductase (CoA-malonylating) | H(+) + malonyl-CoA(5-) + NADPH ⇌ CoA + 3-oxopropanoate + NADP(+) | intracellular | 1.2.1.-, 1.2.1.18, 1.2.1.75 | OB0816 or OB2736 | -
MNXR340_i: Acetoacetyl-CoA:acetate CoA-transferase | acetoacetate + acetyl-CoA(4-) ⇌ acetoacetyl-CoA(4-) + acetate | intracellular | 2.8.3.8 | OB2633 | -
MNXR3609_i: (S)-Methylmalonate semialdehyde:NAD+ oxidoreductase (CoA-propanoylating) | CoA + NAD(+) + (S)-methylmalonate semialdehyde ⇌ NADH(2-) + CO(2) + propionyl-CoA(4-) | intracellular | 1.2.1.27 | OB0816 or OB2736 | -
MNXR15324_i: 3-Oxopropanoate:NAD+ oxidoreductase (decarboxylating, CoA-acetylating) | H(+) + NADH(2-) + (R)-methylmalonyl-CoA(5-) ⇌ CoA + NAD(+) + (S)-methylmalonate semialdehyde | intracellular | 1.2.1.18 | OB0816 or OB2736 | -
MNXR96_i: 2-Hydroxybutyrate:NAD+ oxidoreductase | H(+) + NADH(2-) + 2-oxobutanoate ⇌ 2-hydroxybutyrate + NAD(+) | intracellular | 1.1.1.27 | OB3279 | -
MNXR15038_i: Propane-1,3-diol:NAD+ 1-oxidoreductase | H(+) + NADH(2-) + propanal ⇌ propan-1-ol + NAD(+) | intracellular | 1.1.1.1, 1.1.1.202 | MetaCyc_GI2A_1458_MONOMER or MetaCyc_GI2A_1800_MONOMER or MetaCyc_GI2A_2890_MONOMER or MetaCyc_GI2A_3443_MONOMER or MetaCyc_GI2A_2825_MONOMER | -
MNXR4501_i: propanoyl-CoA:phosphate propanoyltransferase | CoA + propanoyl phosphate ⇌ propionyl-CoA(4-) + phosphate | intracellular | 2.3.1.8, 2.3.1.n10 | OB3022 | -
MNXR5630_i: Propionyladenylate:CoA propionyltransferase | H(+) + AMP + propionyl-CoA(4-) ⇌ CoA + propanoyl-AMP(1-) | intracellular | 6.2.1.1, 6.2.1.17 | OB0022 or OB2643 | -
MNXR5887_i: ATP:propanoate adenylyltransferase | H(+) + ATP + propionate ⇌ diphosphate(3-) + propanoyl-AMP(1-) | intracellular | 2.8.3.1, 6.2.1.1, 6.2.1.17 | OB0022 or OB2643 | -
MNXR59645_i: Propanoyl-CoA:(acceptor) 2,3-oxidoreductase | Electron-transferring flavoprotein + propionyl-CoA(4-) ⇌ a reduced electron-transfer flavoprotein + acryloyl-CoA(4-) | intracellular | 1.3.8.7, 1.3.99.3 | OB0670 or OB0674 or OB2667 or OB3010 or OB3011 | -
MNXR4375_i: ATP:propanoate phosphotransferase | ATP + propionate ⇌ propanoyl phosphate + ADP | intracellular | 2.7.2.1, 2.7.2.15 | OB2191 | -
MNXR4958_i: Succinate:CoA ligase (ADP-forming) | ADP + phosphate + succinyl-CoA(5-) ⇌ CoA + succinate(2-) + ATP | intracellular | 6.2.1.4, 6.2.1.5 | OB1543 or OB1544 | -
MNXR55927_i: Succinate:CoA ligase (GDP-forming) | H(+) + CoA + succinate(2-) + GTP ⇌ GDP(2-) + phosphate + succinyl-CoA(5-) | intracellular | 6.2.1.4 | OB1543 or OB1544 | -